Vitamin B2 metabolism in Escherichia coli KTE72
Subsystem of AGORA2 Escherichia coli KTE72, a genome-scale metabolic model of Escherichia coli KTE72, version 2.01. It holds 16 reactions and 24 genes.

1. 3,4-Dihydroxy-2-butanone-4-phosphate synthase (DB4PS), EC 4.1.99.12
   D-ribulose 5-phosphate(2-) → 3,4-dihydroxy-2-butanone 4-phosphate + Formate + H+  (cytosol)
   Genes: 1182679.3.3551_6.peg
   MetaNetX MNXR26412

2. riboflavin synthase (RBFSa), EC 2.5.1.9
   4-(1-D-Ribitylamino)-5-aminouracil + 3,4-dihydroxy-2-butanone 4-phosphate → 6,7-Dimethyl-8-(1-D-ribityl)lumazine + 2 H2O + phosphate  (cytosol)
   Genes: 1182679.3.511_8.peg
   MetaNetX MNXR82301

3. riboflavin synthase (RBFSb), EC 2.5.1.9
   2 6,7-Dimethyl-8-(1-D-ribityl)lumazine → 4-(1-D-Ribitylamino)-5-aminouracil + Riboflavin  (cytosol)
   Genes: 1182679.3.1811_10.peg
   MetaNetX MNXR84099

4. CTP:riboflavin 5-phosphotransferase (RBF5PT)
   CTP + Riboflavin ⇌ CDP + FMN + H+  (cytosol)
   Genes: WP_001296434.1

5. Acid Phosphatase (FMN) (ACP1_FMN_), EC 3.1.3.2
   FMN + H2O → phosphate + Riboflavin  (cytosol)
   Genes: WP_000114251.1
   MetaNetX MNXR68280

6. Riboflavin Kinase (RBFK), EC 2.7.1.26
   ATP + Riboflavin → ADP + FMN + H+  (cytosol)
   Genes: 1182679.3.74_19_17.peg
   KEGG R00549; MetaNetX MNXR103429

7. FMN Adenylyltransferase (FMNAT), EC 2.7.7.2
   ATP + FMN + H+ → FAD + Diphosphate  (cytosol)
   Genes: 1182679.3.74_19_17.peg
   Rhea 17240; KEGG R00161; MetaNetX MNXR95501

8. FMN reductase (FMNRx), EC 1.5.1.29
   FMN + H+ + NADH → Reduced FMN + NAD+  (cytosol)
   Genes: WP_001179443.1 or A1UG_RS16640 or WP_001028095.1
   MetaNetX MNXR69003

9. diaminohydroxyphosphoribosylaminopryrimidine deaminase (25drapp) (DHPPDA2), EC 3.5.4.26
   2,5-Diamino-6-(ribosylamino)-4-(3H)-pyrimidinone 5-phosphate + H2O + H+ → 5-Amino-6-(5-phosphoribosylamino)uracil + Ammonium  (cytosol)
   Genes: 1182679.3.510_2_5.peg

10. 5-amino-6-(5-phosphoribosylamino)uracil reductase (APRAUR), EC 1.1.1.193
   5-Amino-6-(5-phosphoribosylamino)uracil + H+ + NADPH → 5-Amino-6-(5-phosphoribitylamino)uracil + NADP+  (cytosol)
   Genes: 1182679.3.510_2_5.peg
   MetaNetX MNXR745

11. pyrimidine phosphatase (PMDPHT), EC 3.1.3.-
   5-Amino-6-(5-phosphoribitylamino)uracil + H2O → 4-(1-D-Ribitylamino)-5-aminouracil + phosphate  (cytosol)
   Genes: WP_001350296.1
   MetaNetX MNXR4352

12. Ferroxidase (FERO), EC 1.16.3.1
   4 Fe2+ + 4 H+ + O2 → 4 Fe3+ + 2 H2O  (cytosol)
   Genes: A1UG_RS17270
   MetaNetX MNXR2250

13. GTP cyclohydrolase II (GTPCII), EC 3.5.4.25
   GTP + 3 H2O → 2,5-Diamino-6-hydroxy-4-(5-phosphoribosylamino)-pyrimidine + Formate + 2 H+ + Diphosphate  (cytosol)
   Genes: 1182679.3.1474.peg
   MetaNetX MNXR2835

14. diaminohydroxyphosphoribosylaminopyrimidine deaminase (DHPPDA), EC 3.5.4.26
   2,5-Diamino-6-hydroxy-4-(5-phosphoribosylamino)-pyrimidine + H2O + H+ → 5-Amino-6-(5-phosphoribosylamino)uracil + Ammonium  (cytosol)
   Genes: (A1UG_RS18960 and A1UG_RS18960) or (WP_000012245.1 or A1UG_RS05665)
   MetaNetX MNXR82287

15. GTP diphosphokinase (GTPDPK), EC 2.7.6.5
   ATP + GTP → AMP + Guanosine 3-diphosphate 5-triphosphate + H+  (cytosol)
   Genes: A1UG_RS06190 or A1UG_RS01710 or WP_000226815.1
   MetaNetX MNXR69192

16. 5-Nucleotidase (dTMP) (NTD5_a), EC 3.1.3.35, 3.1.3.5, 3.1.3.89
   H2O + NMN → phosphate + N-Ribosylnicotinamide  (cytosol)
   Genes: (A1UG_RS00165 or A1UG_RS00175 or A1UG_RS18635 or A1UG_RS00180) or A1UG_RS22165
   MetaNetX MNXR15016